SRR9205625.asm1 (Gibbons-Lab/2021_microbiome_course_data): Cofactor and Prosthetic Group Metabolism
Organism: an organism or community that the file does not name
15 reactions and 19 genes.
The model file names no subsystems; reactions are grouped by the subsystem or pathway that their identifiers have in BiGG, VMH, KEGG or MetaCyc, so a group may be only a fragment of its pathway.

- GTP + 3 H2O -> 2 5 Diamino 6 hydroxy 4 5 phosphoribosylamino pyrimidine + Formate + 2 H+ + Diphosphate in the cytosol. GTP cyclohydrolase II, encoded by k141_62_145.
- ATP + GTP -> AMP + Guanosine 3'-diphosphate 5'-triphosphate + H+ in the cytosol. ATP:GTP 3'-diphosphotransferase (EC 2.7.6.5), encoded by k141_62_196.
- H2O + NMN -> Phosphate + N Ribosylnicotinamide in the cytosol. Nicotinamide ribonucleotide phosphohydrolase, encoded by k141_44_17.
- Phosphate + N Ribosylnicotinamide <-> Nicotinamide + Alpha-D-Ribose 1-phosphate + H+ in the cytosol. Purine-nucleoside phosphorylase, encoded by k141_62_23.
- Nicotinate D-ribonucleoside + Phosphate <-> Nicotinate + Alpha-D-Ribose 1-phosphate + H+ in the cytosol. Nucleotide phosphatase, encoded by k141_62_23.
- Beta-Alanine + ATP + (R)-Pantoate -> AMP + (R)-Pantothenate + Diphosphate + H+ in the cytosol. Pantothenate synthase, encoded by k141_31_72.
- D-4'-Phosphopantothenate + CTP + L-Cysteine -> N-((R)-4-Phosphopantothenoyl)-L-cysteine + CMP + Diphosphate + H+ in the cytosol. Phosphopantothenate-cysteine ligase, encoded by k141_44_66.
- 4-(1-D-Ribitylamino)-5-aminouracil + 3,4-dihydroxy-2-butanone 4-phosphate -> 6,7-Dimethyl-8-(1-D-ribityl)lumazine + 2 H2O + Phosphate in the cytosol. Riboflavin synthase, encoded by k141_54_227.
- Fe2+ + Staphyloferrin A <-> Iron bound extracellular staphyloferrin A in the extracellular space. Staphyloferrin A Mediated Iron Acquisition, encoded by k141_44_27.
- Fe2+ + Staphyloferrin B <-> Iron bound extracellular staphyloferrin B in the extracellular space. Staphyloferrin B Mediated Iron Acquisition, encoded by k141_44_27.
- 2 Superoxide anion + 2 H+ -> Hydrogen peroxide + O2 in the cytosol. Superoxide dismutase, encoded by k141_44_109.
- Hydrogen peroxide + Reduced thioredoxin -> 2 H2O + Oxidized thioredoxin in the cytosol. Hydrogen peroxide reductase (thioredoxin) (EC 1.11.1.15, 1.11.1.16), encoded by k141_54_41 or k141_62_153 or k141_62_36 or (k141_42_197 and k141_54_41) or (k141_54_41 and k141_62_36) or (k141_62_153 and k141_62_36) or (k141_62_193 and k141_62_36) or (k141_54_40 and k141_54_41 and k141_62_36).
- GcvH N6-(lipoyl)lysine + Glycine + H+ -> CO2 + S-Aminomethyldihydrolipoylprotein (gcvH) in the cytosol. Glycine-cleavage complex, encoded by k141_44_15 and k141_44_76.
- S-Aminomethyldihydrolipoylprotein (gcvH) + 5,6,7,8-Tetrahydrofolate -> Dihydrolipolprotein (gcvH) + 5,10-Methylenetetrahydrofolate + Ammonium in the cytosol. Glycine cleavage complex, encoded by k141_44_76 and k141_63_175.
- Dihydrolipolprotein (gcvH) + NAD+ <-> GcvH N6-(lipoyl)lysine + H+ + NADH in the cytosol. Glycine-cleavage complex, encoded by k141_44_76 and k141_62_172.

Genes: k141_44_15, k141_44_76, k141_63_175, k141_62_172, k141_62_145, k141_62_196, k141_44_17, k141_62_23, k141_31_72, k141_44_66, k141_54_227, k141_44_27, k141_44_109, k141_54_41, k141_62_153, k141_62_36, k141_42_197, k141_62_193, k141_54_40